Path2Models BMID000000140772: Thiamine metabolism
Organism: Salmonella newport (strain SL254)
14 reactions and 16 genes.
The model assigns no subsystems; reactions are grouped by the KEGG pathway of their KEGG reaction, so a group may be only a fragment of its pathway. Arrows are two-way because the pipeline did not curate directions.

1. L-cysteine:[ThiI] sulfurtransferase (MNXR48815_i), EC 2.8.1.7
   L-cysteine zwitterion + [Enzyme]-cysteine <=> L-alanine zwitterion + [Enzyme]-S-sulfanylcysteine  (intracellular)
   Genes: SNSL254_A1486 or SNSL254_A2742

2. R07461 (MNXR17315_i)
   [Enzyme]-S-sulfanylcysteine + C15813 <=> C15814  (intracellular)
   Genes: SNSL254_A0472

3. ATP:4-methyl-5-(2-hydroxyethyl)-thiazole 2-phosphotransferase (MNXR2946_i), EC 2.7.1.50
   H(+) + ADP + 4-methyl-5-(2-phosphonatooxyethyl)thiazole(2-) <=> ATP + 5-(2-hydroxyethyl)-4-methylthiazole  (intracellular)
   Genes: SNSL254_A2334 or MetaCyc_GH9O_874_MONOMER

4. ATP:4-amino-2-methyl-5-phosphomethylpyrimidine phosphotransferase (MNXR55840_i), EC 2.7.4.7
   2-Methyl-4-amino-5-hydroxymethylpyrimidine diphosphate + ADP <=> ATP + 4-amino-2-methyl-5-phosphonatomethylpyrimidine(2-)  (intracellular)
   Genes: SNSL254_A2333 or MetaCyc_GH9O_875_MONOMER

5. ATP:4-amino-5-hydroxymethyl-2-methylpyrimidine 5-phosphotransferase (MNXR2985_i), EC 2.7.1.49
   H(+) + ADP + 4-amino-2-methyl-5-phosphonatomethylpyrimidine(2-) <=> ATP + 4-amino-5-hydroxymethyl-2-methylpyrimidine  (intracellular)
   Genes: SNSL254_A2333 or MetaCyc_GH9O_875_MONOMER

6. R03472 (MNXR15334_i)
   4-amino-5-hydroxymethyl-2-methylpyrimidine <=> 5-amino-1-(5-phosphonato-D-ribosyl)imidazol-3-ium  (intracellular)
   Genes: SNSL254_A4496

7. 2-methyl-4-amino-5-hydroxymethylpyrimidine-diphosphate:4-methyl-5-(2-phosphoethyl)-thiazole 2-methyl-4-aminopyridine-5-methenyltransferase (MNXR55960_i), EC 2.5.1.3
   H(+) + 2-Methyl-4-amino-5-hydroxymethylpyrimidine diphosphate + 4-methyl-5-(2-phosphonatooxyethyl)thiazole(2-) <=> diphosphate(3-) + thiamine(1+) monophosphate(2-)  (intracellular)
   Genes: SNSL254_A4495 or MetaCyc_GH9O_5142_MONOMER

8. ATP:[ThiS] adenylyltransferase (MNXR17314_i), EC 2.7.7.73
   diphosphate(3-) + C15813 <=> C15810 + ATP  (intracellular)
   Genes: SNSL254_A4494

9. ATP:thiamin-phosphate phosphotransferase (MNXR55959_i), EC 2.7.4.16
   ATP + thiamine(1+) monophosphate(2-) <=> ADP + Thiamine diphosphate  (intracellular)
   Genes: SNSL254_A0466 or MetaCyc_GH9O_3157_MONOMER

10. Thiamin diphosphate phosphohydrolase (MNXR55934_i), EC 3.6.1.15
   H2O + Thiamine diphosphate <=> H(+) + thiamine(1+) monophosphate(2-) + phosphate  (intracellular)
   Genes: SNSL254_A0466

11. ATP:thiamine phosphotransferase (MNXR59332_i), EC 2.7.1.89
   H(+) + thiamine(1+) monophosphate(2-) + ADP <=> ATP + Thiamine  (intracellular)
   Genes: SNSL254_A1307

12. thiamin monophosphate phosphohydrolase (MNXR59333_i), EC 3.1.3.-
   H2O + thiamine(1+) monophosphate(2-) <=> phosphate + Thiamine  (intracellular)
   Genes: SNSL254_A1307

13. 1-Deoxy-D-xylulose-5-phosphate pyruvate-lyase (carboxylating) (MNXR1819_i), EC 2.2.1.7
   H(+) + pyruvate + D-glyceraldehyde 3-phosphate <=> CO(2) + 1-deoxy-D-xylulose 5-phosphate(2-)  (intracellular)
   Genes: SNSL254_A0469 or MetaCyc_GH9O_3154_MONOMER

14. 2-(2-carboxy-4-methylthiazol-5-yl)ethyl phosphate isomerase (MNXR19154_i), EC 5.3.99.10
   2-(2-carboxy-4-methylthiazol-5-yl)ethyl phosphate <=> (R,Z)- 2-(2-carboxy-4-methylthiazol-5(2H)-ylidene)ethyl phosphate  (intracellular)